Pathway: Metabolic pathways - Brucella abortus NCTC 10505 (part 2 of 7)
KEGG pathway babc01100
Organism: Brucella abortus NCTC 10505 (Prokaryotes > Bacteria > Alphaproteobacteria > Brucella)
Projected from a reference pathway through KEGG orthologs, so not all of it need apply to this organism.

## Leucine degradation, leucine => acetoacetate + acetyl-CoA (module M00036, complete in this genome)
2) 4-Methyl-2-oxopentanoate + Enzyme N6-(lipoyl)lysine => [Dihydrolipoyllysine-residue (2-methylpropanoyl)transferase] S-(3-methylbutanoyl)dihydrolipoyllysine. 4-Methyl-2-oxopentanoate + Thiamin diphosphate <=> 3-Methyl-1-hydroxybutyl-ThPP + CO2 (R07601, EC 1.2.4.4). Catalysed by 2-oxoisovalerate dehydrogenase E1 component subunit alpha: bkdA1 (DO78_2371); 2-oxoisovalerate dehydrogenase E1 component subunit beta: bkdA2 (DO78_2372); 2-oxoisovalerate dehydrogenase E1 component: DO78_2902, DO78_3059. Then: 3-Methyl-1-hydroxybutyl-ThPP + Enzyme N6-(lipoyl)lysine <=> [Dihydrolipoyllysine-residue (2-methylpropanoyl)transferase] S-(3-methylbutanoyl)dihydrolipoyllysine + Thiamin diphosphate (R07602, EC 1.2.4.4). Catalysed by 2-oxoisovalerate dehydrogenase E1 component subunit alpha: bkdA1; 2-oxoisovalerate dehydrogenase E1 component subunit beta: bkdA2; 2-oxoisovalerate dehydrogenase E1 component: DO78_2902, DO78_3059.
3) [Dihydrolipoyllysine-residue (2-methylpropanoyl)transferase] S-(3-methylbutanoyl)dihydrolipoyllysine <=> 3-Methylbutanoyl-CoA + Enzyme N6-(dihydrolipoyl)lysine. 3-Methylbutanoyl-CoA + Enzyme N6-(dihydrolipoyl)lysine <=> CoA + [Dihydrolipoyllysine-residue (2-methylpropanoyl)transferase] S-(3-methylbutanoyl)dihydrolipoyllysine (R04097, EC 2.3.1.168). Catalysed by 2-oxoisovalerate dehydrogenase E2 component (dihydrolipoyl transacylase): bkdB (DO78_2373).
4) Enzyme N6-(dihydrolipoyl)lysine <=> Enzyme N6-(lipoyl)lysine. Reaction R07618 (lpdA), as in step 6 of module M00009.
5) From the product of step 3: 3-Methylbutanoyl-CoA <=> 3-Methylcrotonyl-CoA. 3-Methylbutanoyl-CoA + FAD <=> 3-Methylcrotonyl-CoA + FADH2 (R04095, EC 1.3.8.4, 1.3.8.7). Catalysed by acyl-CoA dehydrogenase: DO78_2628; isovaleryl-CoA dehydrogenase: DO78_2036.
6) 3-Methylcrotonyl-CoA <=> 3-Methylglutaconyl-CoA. ATP + 3-Methylcrotonyl-CoA + HCO3- <=> ADP + Orthophosphate + 3-Methylglutaconyl-CoA (R04138, EC 6.4.1.4). Catalysed by 3-methylcrotonyl-CoA carboxylase alpha subunit: DO78_2034; 3-methylcrotonyl-CoA carboxylase beta subunit: DO78_2035.
7) 3-Methylglutaconyl-CoA <=> (S)-3-Hydroxy-3-methylglutaryl-CoA. (S)-3-Hydroxy-3-methylglutaryl-CoA <=> 3-Methylglutaconyl-CoA + H2O (R02085, EC 4.2.1.18). Catalysed by methylglutaconyl-CoA hydratase: DO78_2032.
8) (S)-3-Hydroxy-3-methylglutaryl-CoA <=> Acetoacetate. (S)-3-Hydroxy-3-methylglutaryl-CoA <=> Acetyl-CoA + Acetoacetate (R01360, EC 4.1.3.4). Catalysed by hydroxymethylglutaryl-CoA lyase: DO78_2033.

## Deoxyribonucleotide biosynthesis, ADP/GDP/CDP/UDP => dATP/dGTP/dCTP/dUTP (module M00053, complete in this genome)
1) ADP <=> dADP. dADP + Thioredoxin disulfide + H2O <=> Thioredoxin + ADP (R02017, EC 1.17.4.1). Catalysed by ribonucleoside-diphosphate reductase alpha chain: DO78_2217, DO78_953; ribonucleoside-diphosphate reductase beta chain: DO78_2218.
2) dADP <=> dATP. ATP + dADP <=> ADP + dATP (R01137, EC 2.7.4.6). Catalysed by nucleoside-diphosphate kinase: DO78_618.
3) New starting compound: GDP <=> dGDP. dGDP + Thioredoxin disulfide + H2O <=> GDP + Thioredoxin (R02019, EC 1.17.4.1). Catalysed by ribonucleoside-diphosphate reductase alpha chain: DO78_2217, DO78_953; ribonucleoside-diphosphate reductase beta chain: DO78_2218.
4) dGDP <=> dGTP. ATP + dGDP <=> ADP + dGTP (R01857, EC 2.7.4.6). Catalysed by nucleoside-diphosphate kinase: DO78_618.
5) New starting compound: CDP <=> dCDP. dCDP + Thioredoxin disulfide + H2O <=> Thioredoxin + CDP (R02024, EC 1.17.4.1). Catalysed by ribonucleoside-diphosphate reductase alpha chain: DO78_2217, DO78_953; ribonucleoside-diphosphate reductase beta chain: DO78_2218.
6) dCDP <=> dCTP. ATP + dCDP <=> ADP + dCTP (R02326, EC 2.7.4.6). Catalysed by nucleoside-diphosphate kinase: DO78_618.
7) New starting compound: UDP <=> dUDP. dUDP + Thioredoxin disulfide + H2O <=> Thioredoxin + UDP (R02018, EC 1.17.4.1). Catalysed by ribonucleoside-diphosphate reductase alpha chain: DO78_2217, DO78_953; ribonucleoside-diphosphate reductase beta chain: DO78_2218.
8) dUDP <=> dUTP. ATP + dUDP <=> ADP + dUTP (R02331, EC 2.7.4.6). Catalysed by nucleoside-diphosphate kinase: DO78_618.

## Gluconeogenesis, oxaloacetate => fructose-6P (module M00003, complete in this genome)
1) Oxaloacetate <=> Phosphoenolpyruvate. ATP + Oxaloacetate <=> ADP + Phosphoenolpyruvate + CO2 (R00341, EC 4.1.1.49). Catalysed by phosphoenolpyruvate carboxykinase (ATP): pckA (DO78_1928).
2) Phosphoenolpyruvate <=> 2-Phospho-D-glycerate. 2-Phospho-D-glycerate <=> Phosphoenolpyruvate + H2O (R00658, EC 4.2.1.11). Catalysed by enolase 1/2/3: eno (DO78_1043).
3) 2-Phospho-D-glycerate <=> 3-Phospho-D-glycerate (R01518, EC 5.4.2.11). Catalysed by 2,3-bisphosphoglycerate-dependent phosphoglycerate mutase: gpm1 (DO78_2871).
4) 3-Phospho-D-glycerate <=> 3-Phospho-D-glyceroyl phosphate. ATP + 3-Phospho-D-glycerate <=> ADP + 3-Phospho-D-glyceroyl phosphate (R01512, EC 2.7.2.3). Catalysed by phosphoglycerate kinase: DO78_1595.
5) 3-Phospho-D-glyceroyl phosphate <=> D-Glyceraldehyde 3-phosphate. D-Glyceraldehyde 3-phosphate + Orthophosphate + NAD+ <=> 3-Phospho-D-glyceroyl phosphate + NADH + H+ (R01061, EC 1.2.1.12). Catalysed by glyceraldehyde 3-phosphate dehydrogenase (phosphorylating): gap (DO78_1594).
6) D-Glyceraldehyde 3-phosphate <=> Glycerone phosphate (R01015, EC 5.3.1.1). Catalysed by triosephosphate isomerase (TIM): tpiA (DO78_1048).
7) Glycerone phosphate + D-Glyceraldehyde 3-phosphate <=> D-Fructose 1,6-bisphosphate. D-Fructose 1,6-bisphosphate <=> Glycerone phosphate + D-Glyceraldehyde 3-phosphate (R01068, EC 4.1.2.13). Catalysed by fructose-bisphosphate aldolase, class II: fba (DO78_2695).
8) D-Fructose 1,6-bisphosphate <=> D-Fructose 6-phosphate. D-Fructose 1,6-bisphosphate + H2O <=> D-Fructose 6-phosphate + Orthophosphate (R00762, EC 3.1.3.11). Catalysed by fructose-1,6-bisphosphatase I: DO78_2696; fructose-1,6-bisphosphatase II / sedoheptulose-1,7-bisphosphatase: glpX (DO78_1173).

## PreQ1 biosynthesis, GTP => 7-Aminomethyl-7-deazaguanine (module M00988, complete in this genome)
1) GTP <=> Formamidopyrimidine nucleoside triphosphate. Reaction R00428 (folE), as in step 1 of module M00126.
2) Formamidopyrimidine nucleoside triphosphate <=> 2,5-Diaminopyrimidine nucleoside triphosphate. Reaction R05046 (folE), as in step 2 of module M00126.
3) 2,5-Diaminopyrimidine nucleoside triphosphate <=> 2,5-Diamino-6-(5'-triphosphoryl-3',4'-trihydroxy-2'-oxopentyl)-amino-4-oxopyrimidine. Reaction R05048 (folE), as in step 3 of module M00126.
4) 2,5-Diamino-6-(5'-triphosphoryl-3',4'-trihydroxy-2'-oxopentyl)-amino-4-oxopyrimidine <=> 7,8-Dihydroneopterin 3'-triphosphate. Reaction R04639 (folE), as in step 4 of module M00126.
5) 7,8-Dihydroneopterin 3'-triphosphate <=> 6-Carboxy-5,6,7,8-tetrahydropterin. 7,8-Dihydroneopterin 3'-triphosphate + H2O <=> 6-Carboxy-5,6,7,8-tetrahydropterin + Acetaldehyde + Triphosphate (R09959, EC 4.1.2.50). Catalysed by 6-pyruvoyltetrahydropterin/6-carboxytetrahydropterin synthase: queD (DO78_1813).
6) 6-Carboxy-5,6,7,8-tetrahydropterin <=> 7-Carboxy-7-carbaguanine. 6-Carboxy-5,6,7,8-tetrahydropterin <=> 7-Carboxy-7-carbaguanine + Ammonia (R10002, EC 4.3.99.3). Catalysed by 7-carboxy-7-deazaguanine synthase: queE (DO78_1814).
7) 7-Carboxy-7-carbaguanine <=> 7-Cyano-7-carbaguanine. 2 ATP + Ammonia + 7-Carboxy-7-carbaguanine <=> 2 AMP + 2 Diphosphate + 7-Cyano-7-carbaguanine (R09978, EC 6.3.4.20). Catalysed by 7-cyano-7-deazaguanine synthase: queC (DO78_1812).
8) 7-Cyano-7-carbaguanine <=> 7-Aminomethyl-7-carbaguanine. 7-Aminomethyl-7-carbaguanine + 2 NADP+ <=> 7-Cyano-7-carbaguanine + 2 NADPH + 2 H+ (R07605, EC 1.7.1.13). Catalysed by 7-cyano-7-deazaguanine reductase: queF (DO78_1089).

## Shikimate pathway, phosphoenolpyruvate + erythrose-4P => chorismate (module M00022, complete in this genome)
1) Phosphoenolpyruvate + D-Erythrose 4-phosphate <=> 2-Dehydro-3-deoxy-D-arabino-heptonate 7-phosphate. Phosphoenolpyruvate + D-Erythrose 4-phosphate + H2O <=> 2-Dehydro-3-deoxy-D-arabino-heptonate 7-phosphate + Orthophosphate (R01826, EC 2.5.1.54). Catalysed by 3-deoxy-7-phosphoheptulonate synthase: DO78_923.
2) 2-Dehydro-3-deoxy-D-arabino-heptonate 7-phosphate <=> 3-Dehydroquinate. 2-Dehydro-3-deoxy-D-arabino-heptonate 7-phosphate <=> 3-Dehydroquinate + Orthophosphate (R03083, EC 4.2.3.4). Catalysed by 3-dehydroquinate synthase: aroB (DO78_1864).
3) 3-Dehydroquinate <=> 3-Dehydroshikimate. 3-Dehydroquinate <=> 3-Dehydroshikimate + H2O (R03084, EC 4.2.1.10). Catalysed by 3-dehydroquinate dehydratase II: aroQ (DO78_822).
4) 3-Dehydroshikimate <=> Shikimate. Shikimate + NADP+ <=> 3-Dehydroshikimate + NADPH + H+ (R02413, EC 1.1.1.25). Catalysed by shikimate dehydrogenase: aroE (DO78_1907).
5) Shikimate <=> Shikimate 3-phosphate. ATP + Shikimate <=> ADP + Shikimate 3-phosphate (R02412, EC 2.7.1.71). Catalysed by shikimate kinase: DO78_1865.
6) Shikimate 3-phosphate <=> 5-O-(1-Carboxyvinyl)-3-phosphoshikimate. Phosphoenolpyruvate + Shikimate 3-phosphate <=> Orthophosphate + 5-O-(1-Carboxyvinyl)-3-phosphoshikimate (R03460, EC 2.5.1.19). Catalysed by 3-phosphoshikimate 1-carboxyvinyltransferase: aroA (DO78_2044).
7) 5-O-(1-Carboxyvinyl)-3-phosphoshikimate <=> Chorismate. 5-O-(1-Carboxyvinyl)-3-phosphoshikimate <=> Chorismate + Orthophosphate (R01714, EC 4.2.3.5). Catalysed by chorismate synthase: aroC (DO78_370).

## UDP-MurNAc biosynthesis, Fru-6P => UDP-MurNAc (module M00995, complete in this genome)
1) D-Fructose 6-phosphate <=> D-Glucosamine 6-phosphate. L-Glutamine + D-Fructose 6-phosphate <=> L-Glutamate + D-Glucosamine 6-phosphate (R00768, EC 2.6.1.16). Catalysed by glutamine---fructose-6-phosphate transaminase (isomerizing): glmS (DO78_2426), DO78_2736.
2) D-Glucosamine 6-phosphate <=> alpha-D-Glucosamine 1-phosphate. alpha-D-Glucosamine 1-phosphate <=> D-Glucosamine 6-phosphate (R02060, EC 5.4.2.10). Catalysed by phosphoglucosamine mutase: glmM (DO78_1560).
3) alpha-D-Glucosamine 1-phosphate <=> N-Acetyl-alpha-D-glucosamine 1-phosphate. Acetyl-CoA + alpha-D-Glucosamine 1-phosphate <=> CoA + N-Acetyl-alpha-D-glucosamine 1-phosphate (R05332, EC 2.3.1.157). Catalysed by bifunctional UDP-N-acetylglucosamine pyrophosphorylase / glucosamine-1-phosphate N-acetyltransferase: glmU (DO78_2427).
4) N-Acetyl-alpha-D-glucosamine 1-phosphate <=> UDP-N-acetyl-alpha-D-glucosamine. UTP + N-Acetyl-alpha-D-glucosamine 1-phosphate <=> Diphosphate + UDP-N-acetyl-alpha-D-glucosamine (R00416, EC 2.7.7.23). Catalysed by bifunctional UDP-N-acetylglucosamine pyrophosphorylase / glucosamine-1-phosphate N-acetyltransferase: glmU.
5) UDP-N-acetyl-alpha-D-glucosamine <=> UDP-N-acetyl-3-(1-carboxyvinyl)-D-glucosamine. Phosphoenolpyruvate + UDP-N-acetyl-alpha-D-glucosamine <=> UDP-N-acetyl-3-(1-carboxyvinyl)-D-glucosamine + Orthophosphate (R00660, EC 2.5.1.7). Catalysed by UDP-N-acetylglucosamine 1-carboxyvinyltransferase: murA (DO78_215).
6) UDP-N-acetyl-3-(1-carboxyvinyl)-D-glucosamine <=> UDP-N-acetylmuramate. UDP-N-acetylmuramate + NAD+ <=> UDP-N-acetyl-3-(1-carboxyvinyl)-D-glucosamine + NADH + H+ (R03191, EC 1.3.1.98). Catalysed by UDP-N-acetylmuramate dehydrogenase: murB (DO78_1317). Alternatively: UDP-N-acetylmuramate + NADP+ <=> UDP-N-acetyl-3-(1-carboxyvinyl)-D-glucosamine + NADPH + H+ (R03192, EC 1.3.1.98). Catalysed by UDP-N-acetylmuramate dehydrogenase: murB.

## Tryptophan biosynthesis, chorismate => tryptophan (module M00023, complete in this genome)
1) Chorismate <=> Anthranilate. Chorismate + Ammonia <=> Anthranilate + Pyruvate + H2O (R00985, EC 4.1.3.27). Catalysed by anthranilate synthase: DO78_1445. Alternatively: Chorismate + L-Glutamine <=> Anthranilate + Pyruvate + L-Glutamate (R00986, EC 4.1.3.27). Catalysed by anthranilate synthase: DO78_1445.
2) Anthranilate <=> N-(5-Phospho-D-ribosyl)anthranilate. N-(5-Phospho-D-ribosyl)anthranilate + Diphosphate <=> Anthranilate + 5-Phospho-alpha-D-ribose 1-diphosphate (R01073, EC 2.4.2.18). Catalysed by anthranilate phosphoribosyltransferase: trpD (DO78_1050).
3) N-(5-Phospho-D-ribosyl)anthranilate <=> 1-(2-Carboxyphenylamino)-1-deoxy-D-ribulose 5-phosphate (R03509, EC 5.3.1.24). Catalysed by phosphoribosylanthranilate isomerase: DO78_1946.
4) 1-(2-Carboxyphenylamino)-1-deoxy-D-ribulose 5-phosphate <=> Indoleglycerol phosphate. 1-(2-Carboxyphenylamino)-1-deoxy-D-ribulose 5-phosphate <=> Indoleglycerol phosphate + CO2 + H2O (R03508, EC 4.1.1.48). Catalysed by indole-3-glycerol phosphate synthase: DO78_1051.
5) Indoleglycerol phosphate <=> L-Tryptophan. L-Serine + Indoleglycerol phosphate <=> L-Tryptophan + D-Glyceraldehyde 3-phosphate + H2O (R02722, EC 4.2.1.20). Catalysed by tryptophan synthase alpha chain: trpA (DO78_1943); tryptophan synthase beta chain: trpB (DO78_1945).

## Pyrimidine degradation, uracil => beta-alanine, thymine => 3-aminoisobutanoate (module M00046, complete in this genome)
1) Uracil <=> 5,6-Dihydrouracil. 5,6-Dihydrouracil + NAD+ <=> Uracil + NADH + H+ (R00977, EC 1.3.1.1). Catalysed by dihydropyrimidine dehydrogenase (NAD+) subunit PreT: DO78_241; dihydropyrimidine dehydrogenase (NAD+) subunit PreA: DO78_239.
2) 5,6-Dihydrouracil <=> 3-Ureidopropionate. 5,6-Dihydrouracil + H2O <=> 3-Ureidopropionate (R02269, EC 3.5.2.2). Catalysed by dihydropyrimidinase: hydA (DO78_236).
3) 3-Ureidopropionate <=> beta-Alanine. 3-Ureidopropionate + H2O <=> beta-Alanine + CO2 + Ammonia (R00905, EC 3.5.1.6). Catalysed by beta-ureidopropionase / N-carbamoyl-L-amino-acid hydrolase: DO78_237.
4) New starting compound: Thymine <=> (R)-5,6-Dihydrothymine. (R)-5,6-Dihydrothymine + NAD+ <=> Thymine + NADH + H+ (R11026, EC 1.3.1.1). Catalysed by dihydropyrimidine dehydrogenase (NAD+) subunit PreT: DO78_241; dihydropyrimidine dehydrogenase (NAD+) subunit PreA: DO78_239.
5) (R)-5,6-Dihydrothymine <=> (R)-3-Ureidoisobutyrate. (R)-5,6-Dihydrothymine + H2O <=> (R)-3-Ureidoisobutyrate (R03055, EC 3.5.2.2). Catalysed by dihydropyrimidinase: hydA.
6) (R)-3-Ureidoisobutyrate <=> (R)-3-Amino-2-methylpropanoate. (R)-3-Ureidoisobutyrate + H2O <=> (R)-3-Amino-2-methylpropanoate + CO2 + Ammonia (R04666, EC 3.5.1.6). Catalysed by beta-ureidopropionase / N-carbamoyl-L-amino-acid hydrolase: DO78_237.

## Glyoxylate cycle (module M00012, complete in this genome)
1) Acetyl-CoA + Oxaloacetate <=> Citrate. Reaction R00351 (gltA), as in step 1 of module M00009.
2) Citrate <=> cis-Aconitate. Reaction R01325 (acnA), as in step 2 of module M00009.
3) cis-Aconitate <=> Isocitrate. Reaction R01900 (acnA), as in step 2 of module M00009.
4) Isocitrate <=> Glyoxylate. Isocitrate <=> Succinate + Glyoxylate (R00479, EC 4.1.3.1). Catalysed by isocitrate/methylisocitrate lyase: aceA (DO78_1486).
5) Acetyl-CoA + Glyoxylate <=> (S)-Malate. (S)-Malate + CoA <=> Acetyl-CoA + H2O + Glyoxylate (R00472, EC 2.3.3.9). Catalysed by malate synthase: glcB (DO78_1522).
6) (S)-Malate <=> Oxaloacetate. Reaction R00342 (mdh), as in step 10 of module M00009.

## Threonine biosynthesis, aspartate => homoserine => threonine (module M00018, complete in this genome)
1) L-Aspartate <=> 4-Phospho-L-aspartate. Reaction R00480 (DO78_1721), as in step 1 of module M00016.
2) 4-Phospho-L-aspartate <=> L-Aspartate 4-semialdehyde. Reaction R02291 (asd), as in step 2 of module M00016.
3) L-Aspartate 4-semialdehyde <=> L-Homoserine. L-Homoserine + NAD+ <=> L-Aspartate 4-semialdehyde + NADH + H+ (R01773, EC 1.1.1.3). Catalysed by homoserine dehydrogenase: DO78_1174. Alternatively: L-Homoserine + NADP+ <=> L-Aspartate 4-semialdehyde + NADPH + H+ (R01775, EC 1.1.1.3). Catalysed by homoserine dehydrogenase: DO78_1174.
4) L-Homoserine <=> O-Phospho-L-homoserine. ATP + L-Homoserine <=> ADP + O-Phospho-L-homoserine (R01771, EC 2.7.1.39). Catalysed by homoserine kinase type II: thrB (DO78_415).
5) O-Phospho-L-homoserine <=> L-Threonine. O-Phospho-L-homoserine + H2O <=> L-Threonine + Orthophosphate (R01466, EC 4.2.3.1). Catalysed by threonine synthase: thrC (DO78_423).

## Pyrimidine deoxyribonucleotide biosynthesis, UDP => dTTP (module M00938, complete in this genome)
1) UDP <=> dUDP. Reaction R02018 (DO78_2217, DO78_953, DO78_2218), as in step 7 of module M00053.
2) dUDP <=> dUTP. Reaction R02331 (DO78_618), as in step 8 of module M00053.
3) dUTP <=> dUMP. dUTP + H2O <=> dUMP + Diphosphate (R02100, EC 3.6.1.23). Catalysed by dUTP diphosphatase: dut (DO78_1547).
4) dUMP <=> dTMP. dUMP + 5,10-Methylenetetrahydrofolate <=> Dihydrofolate + dTMP (R02101, EC 2.1.1.45). Catalysed by thymidylate synthase: thyA (DO78_1289).
5) dTMP <=> dTDP. ATP + dTMP <=> ADP + dTDP (R02094, EC 2.7.4.9). Catalysed by dTMP kinase: tmk (DO78_905).
6) dTDP <=> dTTP. ATP + dTDP <=> ADP + dTTP (R02093, EC 2.7.4.6). Catalysed by nucleoside-diphosphate kinase: DO78_618.

## Adenine ribonucleotide degradation, AMP => Urate (module M00958, complete in this genome)
1) AMP <=> IMP. Reaction R00181. No gene is listed for this step.
2) IMP <=> Inosine. IMP + H2O <=> Inosine + Orthophosphate (R01126, EC 3.1.3.5). Catalysed by 5'/3'-nucleotidase: surE (DO78_801).
3) From the substrate of step 1: AMP <=> Adenosine. AMP + H2O <=> Adenosine + Orthophosphate (R00183, EC 3.1.3.5). Catalysed by 5'/3'-nucleotidase: surE.
4) Adenosine <=> Inosine. Adenosine + H2O <=> Inosine + Ammonia (R01560, EC 3.5.4.4). Catalysed by purine-nucleoside/S-methyl-5'-thioadenosine phosphorylase / adenosine deaminase: DO78_1407.
5) Inosine <=> Hypoxanthine. Inosine + Orthophosphate <=> Hypoxanthine + alpha-D-Ribose 1-phosphate (R01863, EC 2.4.2.1). Catalysed by purine-nucleoside/S-methyl-5'-thioadenosine phosphorylase / adenosine deaminase: DO78_1407.
6) Hypoxanthine <=> Xanthine. Hypoxanthine + NAD+ + H2O <=> Xanthine + NADH + H+ (R01768, EC 1.17.1.4). Catalysed by xanthine dehydrogenase small subunit: xdhA (DO78_301); xanthine dehydrogenase large subunit: xdhB (DO78_302).
7) Xanthine <=> Urate. Xanthine + NAD+ + H2O <=> Urate + NADH + H+ (R02103, EC 1.17.1.4). Catalysed by xanthine dehydrogenase small subunit: xdhA; xanthine dehydrogenase large subunit: xdhB.

## Ornithine biosynthesis, glutamate => ornithine (module M00028, complete in this genome)
1) L-Glutamate <=> N-Acetyl-L-glutamate. Acetyl-CoA + L-Glutamate <=> CoA + N-Acetyl-L-glutamate (R00259, EC 2.3.1.1). Catalysed by glutamate N-acetyltransferase / amino-acid N-acetyltransferase: argJ (DO78_1786).
2) N-Acetyl-L-glutamate <=> N-Acetyl-L-glutamate 5-phosphate. ATP + N-Acetyl-L-glutamate <=> ADP + N-Acetyl-L-glutamate 5-phosphate (R02649, EC 2.7.2.8). Catalysed by acetylglutamate kinase: argB (DO78_2847).
3) N-Acetyl-L-glutamate 5-phosphate <=> N-Acetyl-L-glutamate 5-semialdehyde. N-Acetyl-L-glutamate 5-semialdehyde + Orthophosphate + NADP+ <=> N-Acetyl-L-glutamate 5-phosphate + NADPH + H+ (R03443, EC 1.2.1.38). Catalysed by N-acetyl-gamma-glutamyl-phosphate reductase: argC (DO78_709).
4) N-Acetyl-L-glutamate 5-semialdehyde <=> N-Acetylornithine. N-Acetylornithine + 2-Oxoglutarate <=> N-Acetyl-L-glutamate 5-semialdehyde + L-Glutamate (R02283, EC 2.6.1.11). Catalysed by acetylornithine/N-succinyldiaminopimelate aminotransferase: argD.
5) N-Acetylornithine <=> L-Ornithine. N-Acetylornithine + L-Glutamate <=> L-Ornithine + N-Acetyl-L-glutamate (R02282, EC 2.3.1.35). Catalysed by glutamate N-acetyltransferase / amino-acid N-acetyltransferase: argJ.

## Guanine ribonucleotide biosynthesis, IMP => GDP,GTP (module M00050, complete in this genome)
1) IMP <=> Xanthosine 5'-phosphate. IMP + NAD+ + H2O <=> Xanthosine 5'-phosphate + NADH + H+ (R01130, EC 1.1.1.205). Catalysed by IMP dehydrogenase: guaB (DO78_2248).
2) Xanthosine 5'-phosphate <=> GMP. ATP + Xanthosine 5'-phosphate + Ammonia <=> AMP + Diphosphate + GMP (R01230, EC 6.3.5.2). Catalysed by GMP synthase (glutamine-hydrolysing): guaA (DO78_2257). Alternatively: ATP + Xanthosine 5'-phosphate + L-Glutamine + H2O <=> AMP + Diphosphate + GMP + L-Glutamate (R01231, EC 6.3.5.2). Catalysed by GMP synthase (glutamine-hydrolysing): guaA.
3) GMP <=> GDP. ATP + GMP <=> ADP + GDP (R00332, EC 2.7.4.8). Catalysed by guanylate kinase: gmk (DO78_403).
4) GDP <=> GTP. ATP + GDP <=> ADP + GTP (R00330, EC 2.7.4.6). Catalysed by nucleoside-diphosphate kinase: DO78_618.

## Pyrimidine ribonucleotide biosynthesis, UMP => UDP/UTP,CDP/CTP (module M00052, complete in this genome)
1) UMP <=> UDP. ATP + UMP <=> ADP + UDP (R00158, EC 2.7.4.22). Catalysed by uridylate kinase: pyrH (DO78_1068).
2) UDP <=> UTP. ATP + UDP <=> ADP + UTP (R00156, EC 2.7.4.6). Catalysed by nucleoside-diphosphate kinase: DO78_618.
3) UTP <=> CTP. ATP + UTP + Ammonia <=> ADP + Orthophosphate + CTP (R00571, EC 6.3.4.2). Catalysed by CTP synthase: pyrG (DO78_1045). Alternatively: ATP + UTP + L-Glutamine + H2O <=> ADP + Orthophosphate + CTP + L-Glutamate (R00573, EC 6.3.4.2). Catalysed by CTP synthase: pyrG.
4) CTP <=> CDP. ATP + CDP <=> ADP + CTP (R00570, EC 2.7.4.6). Catalysed by nucleoside-diphosphate kinase: DO78_618.

## Glucuronate degradation, glucuronate => pyruvate + glyceraldehyde-3P (module M00061, complete in this genome)
1) D-Glucuronate <=> D-Fructuronate (R01482, EC 5.3.1.12). Catalysed by glucuronate isomerase: DO78_2642, uxaC (DO78_2643).
2) D-Fructuronate <=> D-Mannonate. D-Mannonate + NAD+ <=> D-Fructuronate + NADH + H+ (R02454, EC 1.1.1.57). Catalysed by fructuronate reductase: DO78_2641.
3) D-Mannonate <=> 2-Dehydro-3-deoxy-D-gluconate. D-Mannonate <=> 2-Dehydro-3-deoxy-D-gluconate + H2O (R05606, EC 4.2.1.8). Catalysed by mannonate dehydratase: uxuA (DO78_2645).
4) 2-Dehydro-3-deoxy-D-gluconate <=> 2-Dehydro-3-deoxy-6-phospho-D-gluconate. ATP + 2-Dehydro-3-deoxy-D-gluconate <=> ADP + 2-Dehydro-3-deoxy-6-phospho-D-gluconate (R01541, EC 2.7.1.45). Catalysed by 2-dehydro-3-deoxygluconokinase: DO78_774.
5) 2-Dehydro-3-deoxy-6-phospho-D-gluconate <=> Pyruvate + D-Glyceraldehyde 3-phosphate. 2-Dehydro-3-deoxy-6-phospho-D-gluconate <=> D-Glyceraldehyde 3-phosphate + Pyruvate (R05605, EC 4.1.2.14). Catalysed by 2-dehydro-3-deoxyphosphogluconate aldolase / (4S)-4-hydroxy-2-oxoglutarate aldolase: eda (DO78_3107).

## Histidine degradation, histidine => N-formiminoglutamate => glutamate (module M00045, complete in this genome)
1) L-Histidine <=> Urocanate. L-Histidine <=> Urocanate + Ammonia (R01168, EC 4.3.1.3). Catalysed by histidine ammonia-lyase: hutH (DO78_2753).
2) Urocanate <=> 4-Imidazolone-5-propanoate. 4-Imidazolone-5-propanoate <=> Urocanate + H2O (R02914, EC 4.2.1.49). Catalysed by urocanate hydratase: hutU (DO78_2755).
3) 4-Imidazolone-5-propanoate <=> N-Formimino-L-glutamate. 4-Imidazolone-5-propanoate + H2O <=> N-Formimino-L-glutamate (R02288, EC 3.5.2.7). Catalysed by imidazolonepropionase: hutI (DO78_2752).
4) N-Formimino-L-glutamate <=> N-Formyl-L-glutamate. N-Formimino-L-glutamate + H2O <=> N-Formyl-L-glutamate + Ammonia (R02286, EC 3.5.3.13). Catalysed by formimidoylglutamate deiminase: hutF (DO78_2751).
5) N-Formyl-L-glutamate <=> L-Glutamate. N-Formyl-L-glutamate + H2O <=> Formate + L-Glutamate (R00525, EC 3.5.1.68). Catalysed by N-formylglutamate deformylase: hutG (DO78_2754).

## Coenzyme A biosynthesis, pantothenate => CoA (module M00120, complete in this genome)
1) Pantothenate <=> D-4'-Phosphopantothenate. ATP + Pantothenate <=> ADP + D-4'-Phosphopantothenate (R03018, EC 2.7.1.33). Catalysed by type I pantothenate kinase: coaA (DO78_1925).
2) D-4'-Phosphopantothenate <=> (R)-4'-Phosphopantothenoyl-L-cysteine. CTP + D-4'-Phosphopantothenate + L-Cysteine <=> CMP + Diphosphate + (R)-4'-Phosphopantothenoyl-L-cysteine (R04231, EC 6.3.2.5). Catalysed by phosphopantothenoylcysteine decarboxylase / phosphopantothenate---cysteine ligase: coaBC (DO78_2882).
3) (R)-4'-Phosphopantothenoyl-L-cysteine <=> Pantetheine 4'-phosphate. (R)-4'-Phosphopantothenoyl-L-cysteine <=> Pantetheine 4'-phosphate + CO2 (R03269, EC 4.1.1.36). Catalysed by phosphopantothenoylcysteine decarboxylase / phosphopantothenate---cysteine ligase: coaBC.
4) Pantetheine 4'-phosphate <=> Dephospho-CoA. ATP + Pantetheine 4'-phosphate <=> Diphosphate + Dephospho-CoA (R03035, EC 2.7.7.3). Catalysed by pantetheine-phosphate adenylyltransferase: coaD (DO78_1008).
5) Dephospho-CoA <=> CoA. ATP + Dephospho-CoA <=> ADP + CoA (R00130, EC 2.7.1.24). Catalysed by dephospho-CoA kinase: coaE (DO78_1908).

## Biotin biosynthesis, pimeloyl-ACP/CoA => biotin (module M00123, complete in this genome)
1) Pimeloyl-[acyl-carrier protein] <=> 8-Amino-7-oxononanoate. Pimeloyl-[acyl-carrier protein] + L-Alanine <=> 8-Amino-7-oxononanoate + Acyl-carrier protein + CO2 (R10124, EC 2.3.1.47). Catalysed by 8-amino-7-oxononanoate synthase: DO78_2345.
2) New starting compound: Pimeloyl-CoA <=> 8-Amino-7-oxononanoate. Pimeloyl-CoA + L-Alanine <=> 8-Amino-7-oxononanoate + CoA + CO2 (R03210, EC 2.3.1.47). Catalysed by 8-amino-7-oxononanoate synthase: DO78_2345.
3) 8-Amino-7-oxononanoate <=> 7,8-Diaminononanoate. S-Adenosyl-L-methionine + 8-Amino-7-oxononanoate <=> S-Adenosyl-4-methylthio-2-oxobutanoate + 7,8-Diaminononanoate (R03231, EC 2.6.1.62). Catalysed by adenosylmethionine---8-amino-7-oxononanoate aminotransferase: bioA (DO78_2343).
4) 7,8-Diaminononanoate <=> Dethiobiotin. ATP + 7,8-Diaminononanoate + CO2 <=> ADP + Orthophosphate + Dethiobiotin (R03182, EC 6.3.3.3). Catalysed by dethiobiotin synthetase: bioD (DO78_2344).
5) Dethiobiotin <=> Biotin. Dethiobiotin + Sulfur donor + 2 S-Adenosyl-L-methionine + 2 e- + 2 H+ <=> Biotin + 2 L-Methionine + 2 5'-Deoxyadenosine (R01078, EC 2.8.1.6). Catalysed by biotin synthase: bioB (DO78_2346).

## Denitrification, nitrate => nitrogen (module M00529, complete in this genome)
1) Nitrate <=> Nitrite. Nitrite + Acceptor + H2O <=> Nitrate + Reduced acceptor (R00798, EC 1.7.99.-). Catalysed by nitrate reductase / nitrite oxidoreductase, alpha subunit: DO78_2203; nitrate reductase / nitrite oxidoreductase, beta subunit: narH (DO78_2202); nitrate reductase gamma subunit: narI (DO78_2200).
2) Nitrite <=> Nitric oxide. Nitric oxide + H2O + Ferricytochrome c <=> Nitrite + Ferrocytochrome c + H+ (R00783, EC 1.7.2.1). Catalysed by nitrite reductase (NO-forming): nirK (DO78_2167). Alternatively: Nitric oxide + H2O + Oxidized azurin <=> Nitrite + Reduced azurin + H+ (R00785, EC 1.7.2.1). Catalysed by nitrite reductase (NO-forming): nirK.
3) Nitric oxide <=> Nitrous oxide. 2 Nitric oxide + 2 Ferrocytochrome c + 2 H+ <=> Nitrous oxide + 2 Ferricytochrome c + H2O (R00294, EC 1.7.2.5). Catalysed by nitric oxide reductase subunit C: norC (DO78_2156); nitric oxide reductase subunit B: norB (DO78_2157).
4) Nitrous oxide <=> Nitrogen. Nitrogen + 2 Ferricytochrome c + H2O <=> Nitrous oxide + 2 Ferrocytochrome c + 2 H+ (R02804, EC 1.7.2.4). Catalysed by nitrous-oxide reductase: nosZ (DO78_2180).

## Molybdenum cofactor biosynthesis, GTP => molybdenum cofactor (module M00880, complete in this genome)
1) GTP <=> (8S)-3',8-Cyclo-7,8-dihydroguanosine 5'-triphosphate. GTP + S-Adenosyl-L-methionine + Reduced acceptor <=> (8S)-3',8-Cyclo-7,8-dihydroguanosine 5'-triphosphate + 5'-Deoxyadenosine + L-Methionine + Acceptor (R09394, EC 4.1.99.22). Catalysed by GTP 3',8-cyclase: moaA (DO78_865).
2) (8S)-3',8-Cyclo-7,8-dihydroguanosine 5'-triphosphate <=> Precursor Z. (8S)-3',8-Cyclo-7,8-dihydroguanosine 5'-triphosphate + H2O <=> Precursor Z + Diphosphate (R11372, EC 4.6.1.17). Catalysed by cyclic pyranopterin monophosphate synthase: moaC (DO78_1052).
3) Precursor Z <=> Molybdopterin. Precursor Z + 2 Thiocarboxy-[sulfur-carrier protein] <=> Molybdopterin + 2 Sulfur-carrier protein (R09395, EC 2.8.1.12). Catalysed by molybdopterin synthase catalytic subunit: DO78_620.
4) Molybdopterin <=> Adenylated molybdopterin. ATP + Molybdopterin <=> Diphosphate + Adenylated molybdopterin (R09726, EC 2.7.7.75). Catalysed by molybdopterin adenylyltransferase: mog (DO78_2348).
5) Adenylated molybdopterin <=> Molybdoenzyme molybdenum cofactor. Adenylated molybdopterin + Molybdate <=> Molybdoenzyme molybdenum cofactor + AMP + H2O (R09735, EC 2.10.1.1). Catalysed by molybdopterin molybdotransferase: DO78_1053.

## GDP-D-Rha4N biosynthesis, Fru-6P => GDP-D-Rha4N (module M01006, complete in this genome)
1) D-Fructose 6-phosphate <=> D-Mannose 6-phosphate. D-Mannose 6-phosphate <=> D-Fructose 6-phosphate (R00772, EC 5.3.1.8). Catalysed by mannose-1-phosphate guanylyltransferase / mannose-6-phosphate isomerase: DO78_2244; mannose-6-phosphate isomerase: DO78_474.
2) D-Mannose 6-phosphate <=> D-Mannose 1-phosphate (R01818, EC 5.4.2.8). Catalysed by phosphomannomutase: DO78_2245, DO78_472.
3) D-Mannose 1-phosphate <=> GDP-mannose. GTP + D-Mannose 1-phosphate <=> Diphosphate + GDP-mannose (R00885, EC 2.7.7.13). Catalysed by mannose-1-phosphate guanylyltransferase: DO78_473; mannose-1-phosphate guanylyltransferase / mannose-6-phosphate isomerase: DO78_2244.
4) GDP-mannose <=> GDP-4-dehydro-6-deoxy-D-mannose. GDP-mannose <=> GDP-4-dehydro-6-deoxy-D-mannose + H2O (R00888, EC 4.2.1.47). Catalysed by GDPmannose 4,6-dehydratase: gmd (DO78_459).
5) GDP-4-dehydro-6-deoxy-D-mannose <=> GDP-4-amino-4,6-dideoxy-alpha-D-mannose. GDP-4-amino-4,6-dideoxy-alpha-D-mannose + 2-Oxoglutarate <=> GDP-4-dehydro-6-deoxy-D-mannose + L-Glutamate (R10460, EC 2.6.1.102). Catalysed by perosamine synthetase: DO78_458.

## GABA (gamma-Aminobutyrate) shunt (module M00027, complete in this genome)
1) L-Glutamate <=> 4-Aminobutanoate. L-Glutamate <=> 4-Aminobutanoate + CO2 (R00261, EC 4.1.1.15). Catalysed by glutamate decarboxylase: DO78_2237.
2) 4-Aminobutanoate <=> Succinate semialdehyde. 4-Aminobutanoate + Pyruvate <=> Succinate semialdehyde + L-Alanine (R10178, EC 2.6.1.96). Catalysed by 4-aminobutyrate---pyruvate transaminase: DO78_117.
3) Succinate semialdehyde <=> Succinate. Succinate semialdehyde + NAD+ + H2O <=> Succinate + NADH + H+ (R00713, EC 1.2.1.16). Catalysed by succinate-semialdehyde dehydrogenase / glutarate-semialdehyde dehydrogenase: DO78_1516, DO78_2276, DO78_2893. Alternatively: Succinate semialdehyde + NADP+ + H2O <=> Succinate + NADPH + H+ (R00714, EC 1.2.1.16, 1.2.1.79). Catalysed by succinate-semialdehyde dehydrogenase / glutarate-semialdehyde dehydrogenase: DO78_1516, DO78_2276, DO78_2893.

## Adenine ribonucleotide biosynthesis, IMP => ADP,ATP (module M00049, complete in this genome)
1) IMP <=> N6-(1,2-Dicarboxyethyl)-AMP. GTP + IMP + L-Aspartate <=> GDP + Orthophosphate + N6-(1,2-Dicarboxyethyl)-AMP (R01135, EC 6.3.4.4). Catalysed by adenylosuccinate synthase: purA (DO78_1554).
2) N6-(1,2-Dicarboxyethyl)-AMP <=> AMP. N6-(1,2-Dicarboxyethyl)-AMP <=> Fumarate + AMP (R01083, EC 4.3.2.2). Catalysed by adenylosuccinate lyase: purB.
3) AMP <=> ADP. ATP + AMP <=> 2 ADP (R00127, EC 2.7.4.3). Catalysed by adenylate kinase: DO78_1116, DO78_647.
4) ADP <=> ATP. ATP + NDP <=> ADP + Nucleoside triphosphate (R00331, EC 2.7.4.6). Catalysed by nucleoside-diphosphate kinase: DO78_618.

## Assimilatory sulfate reduction, sulfate => H2S (module M00176, complete in this genome)
1) Sulfate <=> Adenylyl sulfate. ATP + Sulfate <=> Diphosphate + Adenylyl sulfate (R00529, EC 2.7.7.4). Catalysed by bifunctional enzyme CysN/CysC: cysC (DO78_120); sulfate adenylyltransferase subunit 2: cysD (DO78_119).
2) Adenylyl sulfate <=> 3'-Phosphoadenylyl sulfate. ATP + Adenylyl sulfate <=> ADP + 3'-Phosphoadenylyl sulfate (R00509, EC 2.7.1.25). Catalysed by bifunctional enzyme CysN/CysC: cysC.
3) 3'-Phosphoadenylyl sulfate <=> Sulfite. Thioredoxin + 3'-Phosphoadenylyl sulfate <=> Thioredoxin disulfide + Sulfite + Adenosine 3',5'-bisphosphate (R02021, EC 1.8.4.8). Catalysed by phosphoadenosine phosphosulfate reductase: cysH (DO78_109).
4) Sulfite <=> Hydrogen sulfide. Hydrogen sulfide + 3 NADP+ + 3 H2O <=> Sulfite + 3 NADPH + 3 H+ (R00858, EC 1.8.1.2). Catalysed by sulfite reductase (NADPH) flavoprotein alpha-component: DO78_2144; sulfite reductase (NADPH) hemoprotein beta-component: DO78_108.

## Glycine cleavage system (module M00621, complete in this genome)
1) Glycine + Lipoylprotein <=> [Protein]-S8-aminomethyldihydrolipoyllysine + CO2 (R03425, EC 1.4.4.2). Catalysed by glycine cleavage system P protein (glycine dehydrogenase): gcvP (DO78_2560).
2) [Protein]-S8-aminomethyldihydrolipoyllysine + Tetrahydrofolate <=> Dihydrolipoylprotein + 5,10-Methylenetetrahydrofolate + Ammonia (R04125, EC 2.1.2.10). Catalysed by glycine cleavage system T protein (aminomethyltransferase): gcvT (DO78_2562).
3) Dihydrolipoylprotein <=> Lipoylprotein. Dihydrolipoylprotein + NAD+ <=> Lipoylprotein + NADH + H+ (R03815, EC 1.8.1.4). Catalysed by dihydrolipoyl dehydrogenase: lpdA.
4) From the substrate of step 2: Glycine + Tetrahydrofolate <=> Ammonia + 5,10-Methylenetetrahydrofolate. Glycine + Tetrahydrofolate + NAD+ <=> 5,10-Methylenetetrahydrofolate + Ammonia + CO2 + NADH + H+ (R01221, EC 1.4.1.27). Catalysed by glycine cleavage system P protein (glycine dehydrogenase): gcvP; dihydrolipoyl dehydrogenase: lpdA; glycine cleavage system T protein (aminomethyltransferase): gcvT; glycine cleavage system H protein: gcvH (DO78_2561).

## Leucine biosynthesis, 2-oxoisovalerate => 2-oxoisocaproate (module M00432, complete in this genome)
1) 3-Methyl-2-oxobutanoic acid + Acetyl-CoA <=> alpha-Isopropylmalate. alpha-Isopropylmalate + CoA <=> Acetyl-CoA + 3-Methyl-2-oxobutanoic acid + H2O (R01213, EC 2.3.3.13). Catalysed by 2-isopropylmalate synthase: leuA (DO78_1443), DO78_604.
2) alpha-Isopropylmalate => (2R,3S)-3-Isopropylmalate. alpha-Isopropylmalate <=> 2-Isopropylmaleate + H2O (R03968, EC 4.2.1.33). Catalysed by 3-isopropylmalate/(R)-2-methylmalate dehydratase large subunit: leuC (DO78_1753); 3-isopropylmalate/(R)-2-methylmalate dehydratase small subunit: leuD (DO78_2705). Then: (2R,3S)-3-Isopropylmalate <=> 2-Isopropylmaleate + H2O (R04001, EC 4.2.1.33). Catalysed by 3-isopropylmalate/(R)-2-methylmalate dehydratase large subunit: leuC; 3-isopropylmalate/(R)-2-methylmalate dehydratase small subunit: leuD.
